Citric Acid Cycle in an organism or community that the file does not name
Subsystem of SRR9275485.asm1 (Gibbons-Lab/2021_microbiome_course_data), a genome-scale metabolic model of an organism or community that the file does not name. It holds 15 reactions and 15 genes.
The model file names no subsystems; reactions are grouped by the subsystem or pathway that their identifiers have in BiGG, VMH, KEGG or MetaCyc, so a group may be only a fragment of its pathway.

- FADH2 + Fumarate → FAD + Succinate in the cytosol. FRD (EC 1.3.5.1), encoded by k141_135_299.
- ATP + CoA + Succinate ⇌ ADP + Phosphate + Succinyl-CoA in the cytosol. Succinyl-CoA synthetase (ADP-forming) (EC 6.2.1.5), encoded by k141_135_346.
- Fumarate + Menaquinol 8 → Menaquinone 8 + Succinate in the cytosol. Fumarate reductase, encoded by k141_135_299.
- 2-Demethylmenaquinol 8 + Fumarate → 2-Demethylmenaquinone 8 + Succinate in the cytosol. Fumarate reductase (EC 1.3.99.1), encoded by k141_135_299.
- Fumarate + H2O ⇌ L-Malate in the cytosol. Fumarase (EC 4.2.1.2), encoded by k141_100_36 or k141_72_10.
- L-Malate + NAD+ ⇌ H+ + NADH + Oxaloacetate in the cytosol. Malate dehydrogenase (EC 1.1.1.299, 1.1.1.37), encoded by k141_141_9.
- Acetyl-CoA + H2O + Oxaloacetate → Citrate + CoA + H+ in the cytosol. Citrate synthase (EC 2.3.3.1, 2.3.3.16, 2.3.3.3), encoded by k141_72_110.
- Citrate ⇌ Isocitrate in the cytosol. Aconitate hydratase (EC 4.2.1.3), encoded by k141_72_108 or (k141_142_4 and k141_142_5).
- Cis-Aconitate + H2O ⇌ Isocitrate in the cytosol. Aconitase (half-reaction B, Isocitrate hydro-lyase) (EC 4.2.1.3), encoded by k141_72_108.
- Isocitrate + NADP+ ⇌ 2-Oxoglutarate + CO2 + NADPH in the cytosol. Isocitrate dehydrogenase (NADP) (EC 1.1.1.42), encoded by k141_72_109.
- 2-Oxoglutarate + CoA + NAD+ → CO2 + NADH + Succinyl-CoA in the cytosol. 2-Oxogluterate dehydrogenase (EC 1.2.1.52, 1.2.4.2, 1.8.1.4, 2.3.1.61), encoded by k141_135_294.
- 2-Oxoglutarate + CoA + 2 Oxidized ferredoxin → CO2 + 2 Reduced ferredoxin + H+ + Succinyl-CoA in the cytosol. MNXR84838, encoded by k141_135_167 and k141_135_168.
- 2-Oxoglutarate + H+ → CO2 + Succinic semialdehyde in the cytosol. 2 oxoglutarate decarboxylase (EC 4.1.1.71), encoded by k141_89_160.
- Citrate ⇌ Cis-Aconitate + H2O in the cytosol. Aconitase (half-reaction A, Citrate hydro-lyase) (EC 4.2.1.3), encoded by k141_72_108.
- FADH2 + Fumarate → FAD + Succinate in the cytosol. Succinate dehydrogenase (EC 1.3.5.1), encoded by k141_135_299 or k141_50_57.

Genes: k141_72_108, k141_142_4, k141_142_5, k141_135_294, k141_72_110, k141_135_299, k141_100_36, k141_72_10, k141_72_109, k141_135_167, k141_135_168, k141_141_9, k141_89_160, k141_50_57, k141_135_346